Generated by homology with MetaCyc database (JunGeng/Microbiota-D3): nicotine degradation II (pyrrolidine pathway)
Organism: Roseburia intestinalis
3 reactions and 2 genes.

reaction | equation | compartment | EC | gene rule | PMID
pesudooxynicotine oxidase;pseudooxynicotine oxidase | pseudooxynicotine + oxygen + H2O -> 4-oxo-4-(pyridin-3-yl)butanal + hydrogen peroxide + methylamine | system | 1.4.3.24 | WP_157351184.1 or WP_157579721.1 | -
3-succinoylsemialdehyde-pyridine dehydrogenase | 4-oxo-4-(pyridin-3-yl)butanal + NADP+ + H2O -> 4-oxo-4-(3-pyridyl)-butanoate + NADPH + 2 H+ | system | 1.2.1.83 | WP_157351184.1 or WP_157579721.1 | -
nicotine dehydrogenase | an oxidized electron carrier + (S)-nicotine -> N-methylmyosmine + A(H2) | system | - | WP_157351184.1 or WP_157579721.1 | 19060159

Genes: WP_157351184.1, WP_157579721.1